Heme synthesis in Arcobacter butzleri JV22
Subsystem of AGORA2 Arcobacter butzleri JV22, a genome-scale metabolic model of Arcobacter butzleri JV22, version 2.01. It holds 8 reactions and 7 genes.

1. Ferrochelatase, Cytosol (FCLTc)
   Fe2+ + Protoporphyrin => 2 H+ + Protoheme  (cytosol)
   Genes: HMPREF9401_RS07865
   MetaNetX MNXR70157

2. glutamate-1-semialdehyde aminotransferase (G1SAT), EC 5.4.3.8
   L-Glutamate 1-semialdehyde <=> 5-Amino-4-oxopentanoate  (cytosol)
   Genes: HMPREF9401_RS00930
   MetaNetX MNXR2422

3. Porphobilinogen Synthase (PPBNGS), EC 4.2.1.24
   2 5-Amino-4-oxopentanoate => 2 H2O + H+ + Porphobilinogen  (cytosol)
   Genes: HMPREF9401_RS02060
   Rhea 24067; KEGG R00036; MetaNetX MNXR103095

4. Hydroxymethylbilane Synthase (HMBS), EC 2.5.1.61, 4.3.1.8
   H2O + 4 Porphobilinogen => Hydroxymethylbilane + 4 Ammonium  (cytosol)
   Genes: HMPREF9401_RS06510
   Rhea 13188; KEGG R00084; MetaNetX MNXR100658

5. Uroporphyrinogen-Iii Synthase (UPP3S), EC 4.2.1.75
   Hydroxymethylbilane => H2O + Uroporphyrinogen III  (cytosol)
   Genes: HMPREF9401_RS01780
   KEGG R03165; MetaNetX MNXR105139

6. Uroporphyrinogen Decarboxylase (Uroporphyrinogen Iii) (UPPDC1), EC 4.1.1.37
   4 H+ + Uroporphyrinogen III => 4 CO2 + Coproporphyrinogen III  (cytosol)
   Genes: HMPREF9401_RS10430
   KEGG R03197; MetaNetX MNXR105140

7. Coproporphyrinogen Oxidase (O2 Required) (CPPPGO), EC 1.3.3.3
   Coproporphyrinogen III + 2 H+ + O2 => 2 CO2 + 2 H2O + Protoporphyrinogen IX  (cytosol)
   Genes: HMPREF9401_RS01910
   Rhea 18260; KEGG R03220; MetaNetX MNXR96880

8. uroporphyrinogen decarboxylase (uroporphyrinogen I) (UPPDC2b), EC 4.1.1.37
   UroporphyrinogenI + 4 H+ => 4 CO2 + Coproporphyrinogen I  (cytosol)
   Genes: HMPREF9401_RS10430
   MetaNetX MNXR5289

Genes: HMPREF9401_RS01910, HMPREF9401_RS07865, HMPREF9401_RS00930, HMPREF9401_RS06510, HMPREF9401_RS02060, HMPREF9401_RS01780, HMPREF9401_RS10430